Ascorbate and aldarate metabolism in Thermodesulfobacterium sp. (strain OPB45)
Subsystem of Path2Models BMID000000141016, a genome-scale metabolic model of Thermodesulfobacterium sp. (strain OPB45). It holds 1 reaction and 1 gene.
The model assigns no subsystems; reactions are grouped by the KEGG pathway of their KEGG reaction, so a group may be only a fragment of its pathway. Arrows are two-way because the pipeline did not curate directions.

reaction | equation | compartment | EC | gene rule | PMID
MNXR24865_i: UDP-glucose:NAD+ 6-oxidoreductase | H2O + UDP-D-glucose(2-) + 2 NAD(+) <=> 3 H(+) + 2 NADH(2-) + UDP-alpha-D-glucuronate(3-) | intracellular | 1.1.1.22 | TOPB45_1499 | -